Lactobacillus apis strain Hma11 (Tjmoutinho/Lactobacillus): Glycerophospholipid metabolism
Organism: Lactobacillus apis
8 reactions and 6 genes.
The model file names no subsystems; reactions are grouped by the subsystem or pathway that their identifiers have in BiGG, VMH, KEGG or MetaCyc, so a group may be only a fragment of its pathway.

1. sn-Glycero-3-phosphocholine glycerophosphohydrolase (rxn00758_c), EC 3.1.4.2, 3.1.4.46
   H2O + Glycerophosphocholine → H+ + Glycerol-3-phosphate + Choline  (cytosol)
   Genes: 303541_._3_._peg_._433

2. sn-Glycerol-3-phosphate:NADP+ 2-oxidoreductase (rxn00612_c), EC 1.1.1.94
   NADP + Glycerol-3-phosphate ⇌ NADPH + H+ + Glycerone-phosphate  (cytosol)
   Genes: 303541_._3_._peg_._600 or 303541_._3_._peg_._600

3. sn-Glycerol-3-phosphate:NAD+ 2-oxidoreductase (rxn00611_c), EC 1.1.1.8, 1.1.1.94
   NAD + Glycerol-3-phosphate ⇌ NADH + H+ + Glycerone-phosphate  (cytosol)
   Genes: 303541_._3_._peg_._600 or 303541_._3_._peg_._600

4. CTP:sn-glycerol-3-phosphate cytidylyltransferase (rxn00621_c), EC 2.7.7.39
   CTP + Glycerol-3-phosphate ⇌ PPi + CDPglycerol  (cytosol)
   Genes: 303541_._3_._peg_._413

5. ATP:choline phosphotransferase (rxn00751_c), EC 2.7.1.32
   ATP + Choline ⇌ ADP + H+ + Phosphocholine  (cytosol)
   Genes: 303541_._3_._peg_._861

6. CTP:ethanolamine-phosphate cytidylyltransferase (rxn01479_c), EC 2.7.7.14
   CTP + Phosphoethanolamine ⇌ PPi + CDPethanolamine  (cytosol)
   Genes: 303541_._3_._peg_._1074

7. sn-Glycero-3-phosphoethanolamine glycerophosphohydrolase (rxn01073_c), EC 3.1.4.2, 3.1.4.46
   H2O + Glycerophosphoethanolamine → H+ + Glycerol-3-phosphate + Aminoethanol  (cytosol)
   Genes: 303541_._3_._peg_._433

8. ethanolamine ammonia-lyase (acetaldehyde-forming) (rxn00539_c), EC 4.3.1.7
   Aminoethanol → NH3 + Acetaldehyde  (cytosol)
   Genes: 303541_._3_._peg_._1515

Genes: 303541_._3_._peg_._1515, 303541_._3_._peg_._600, 303541_._3_._peg_._433, 303541_._3_._peg_._1074, 303541_._3_._peg_._861, 303541_._3_._peg_._413